AGORA 1.03 Bifidobacterium thermophilum RBL67: Histidine metabolism
Organism: Bifidobacterium thermophilum RBL67
14 reactions and 14 genes.

reaction | equation | compartment | EC | gene rule | PMID
ATPPRT: ATP phosphoribosyltransferase | ATP + 5-Phospho-alpha-D-ribose 1-diphosphate -> Diphosphate + 1-(5-Phosphoribosyl)-ATP | cytosol | 2.4.2.17 | 1254439.12.peg.1019 or 1254439.12.peg.592 | -
PRATPP: phosphoribosyl-ATP pyrophosphatase | H2O + 1-(5-Phosphoribosyl)-ATP -> H+ + Diphosphate + 1-(5-Phosphoribosyl)-AMP | cytosol | 3.6.1.31 | g.31452.CDS.1034 and g.31452.CDS.1350 | -
PRAMPC: phosphoribosyl-AMP cyclohydrolase | H2O + 1-(5-Phosphoribosyl)-AMP -> 1-(5-Phosphoribosyl)-5-[(5-phosphoribosylamino)methylideneamino]imidazole-4-carboxamide | cytosol | 3.5.4.19 | g.31452.CDS.1350 and g.31452.CDS.1034 | -
PRMICI: 1-(5-phosphoribosyl)-5-[(5-phosphoribosylamino)methylideneamino)imidazole-4-carboxamide isomerase | 1-(5-Phosphoribosyl)-5-[(5-phosphoribosylamino)methylideneamino]imidazole-4-carboxamide <-> 5-[(5-phospho-1-deoxyribulos-1-ylamino)methylideneamino]-1-(5-phosphoribosyl)imidazole-4-carboxamide | cytosol | 5.3.1.16 | g.31452.CDS.780 | -
IG3PS: Imidazole-glycerol-3-phosphate synthase | L-glutamine + 5-[(5-phospho-1-deoxyribulos-1-ylamino)methylideneamino]-1-(5-phosphoribosyl)imidazole-4-carboxamide -> 5-Amino-1-(5-Phospho-D-ribosyl)imidazole-4-carboxamide + D-erythro-1-(Imidazol-4-yl)glycerol 3-phosphate + L-glutamate(1-) + H+ | cytosol | 2.4.2.-, 4.1.3.-, 4.3.2. | 1254439.12.peg.591 | -
IGPDH: imidazoleglycerol-phosphate dehydratase | D-erythro-1-(Imidazol-4-yl)glycerol 3-phosphate -> H2O + 3-(Imidazol-4-yl)-2-oxopropyl phosphate | cytosol | 4.2.1.19 | 1254439.12.peg.589 | -
HSTPTr: Histidinol-phosphate aminotransferase (EC 2.6.1.9) | 2-Oxoglutarate + L-Histidinol phosphate <-> L-glutamate(1-) + 3-(Imidazol-4-yl)-2-oxopropyl phosphate | cytosol | 2.6.1.9 | 1254439.12.peg.588 | -
FGLU: formimidoylglutamase | N-Formimidoyl-L-glutamate + H2O + H+ -> Formamide + L-glutamate(1-) | cytosol | 3.5.3.8 | g.31452.CDS.1347 | -
HISTP: histidinol-phosphatase | H2O + L-Histidinol phosphate -> L-Histidinol + phosphate | cytosol | 3.1.3.15 | - | -
HISTD: histidinol dehydrogenase | H2O + L-Histidinol + 2 NAD+ -> 3 H+ + L-histidine + 2 NADH | cytosol | 1.1.1.23 | 1254439.12.peg.1018 or 1254439.12.peg.587 | -
HISDC: Histidine Decarboxylase | H+ + L-histidine -> CO2 + histamium | cytosol | 4.1.1.22, 4.1.1.28 | g.31452.CDS.128 | -
HISTDOX: L-histidinol:NAD+ oxidoreductase | L-Histidinol + NAD+ <-> H+ + L-Histidinal + NADH | cytosol | - | g.31452.CDS.916 or g.31452.CDS.916 | -
HISTLOX: L-histidinal:NAD+ oxidoreductase | H2O + L-Histidinal + NAD+ -> 2 H+ + L-histidine + NADH | cytosol | - | g.31452.CDS.916 or g.31452.CDS.916 | -
IMACTD: Imidazole Acetaldeyde Dehydrogenase | H2O + imidazole-4-acetaldehyde + NAD+ -> 2 H+ + imidazol-4-ylacetate + NADH | cytosol | 1.2.1.3 | g.31452.CDS.1293 | -

Genes: 1254439.12.peg.1019, 1254439.12.peg.592, g.31452.CDS.1347, g.31452.CDS.128, 1254439.12.peg.1018, 1254439.12.peg.587, g.31452.CDS.916, 1254439.12.peg.588, 1254439.12.peg.591, 1254439.12.peg.589, g.31452.CDS.1293, g.31452.CDS.1350, g.31452.CDS.1034, g.31452.CDS.780